One subsystem of AGORA2 Escherichia coli KTE67, a genome-scale metabolic model of Escherichia coli KTE67, version 2.01: 8 reactions and 18 genes.

- Acetyl-CoA + L-glutamate => N-acetyl-L-glutamate(2-) + CoA + H+ in the cytosol. N-acetylglutamate synthase (EC 2.3.1.1), encoded by 1182674.3.3795_1.peg.
- N(2)-acetyl-L-ornithine + H2O <=> Acetate + Ornithine in the cytosol. Acetylornithine deacetylase, reversible (EC 3.5.1.14, 3.5.1.16), encoded by 1182674.3.2637_10.peg or 1182674.3.3605_14.peg or 1182674.3.4543_8.peg.
- L-arginine + Glycine <=> guanidinoacetic acid + Ornithine in the cytosol. Glycine Amidinotransferase, Cytosolic (EC 2.1.4.1), encoded by A1U7_RS20790 or A1U7_RS14730 or A1U7_RS06335 or A1U7_RS18500.
- Carbamoyl phosphate + Ornithine <=> L-citrulline + H+ + phosphate in the cytosol. ornithine carbamoyltransferase (EC 2.1.3.3), encoded by 1182674.3.722_21.peg or 1182674.3.727_21.peg.
- H+ + Ornithine => CO2 + Putrescine in the cytosol. Ornithine Decarboxylase (EC 4.1.1.17), encoded by (WP_000839794.1 or WP_001524296.1 or A1U7_RS15295 or A1U7_RS04100) or (A1U7_RS04640 or WP_001120722.1).
- S-Adenosylmethioninamine + Putrescine => 5-Methylthioadenosine + H+ + Spermidine in the cytosol. Spermidine Synthase (EC 2.5.1.16), encoded by A1U7_RS17920.
- 2-acetamido-5-oxopentanoate + NADP+ + phosphate <=> N-acetyl-L-gamma-glutamyl phosphate(3-) + H+ + NADPH in the cytosol. N-acetyl-g-glutamyl-phosphate reductase (EC 1.2.1.38), encoded by 1182674.3.394_5.peg.
- L-Glutamate 5-semialdehyde => 1-Pyrroline-5-carboxylate + H2O + H+ in the cytosol. L-Glutamate 5-Semialdehyde Dehydratase (Spontaneous), no gene assigned.

Subsystem: Urea cycle